One subsystem of AGORA2 Salmonella enterica subsp enterica serovar Paratyphi A str AKU 12601, a genome-scale metabolic model of Salmonella enterica subsp enterica serovar Paratyphi A str AKU 12601, version 2.01: 417 reactions (part 1 of 2).

1. (S)-propane-1,2-diol diffusion extracellular to periplasm
   (S)-propane-1,2-diol [extracellular space] ⇌ (S)-propane-1,2-diol [periplasm]

2. S-Propane-1,2-diol facilitated transport, periplasmatic
   (S)-propane-1,2-diol [periplasm] ⇌ (S)-propane-1,2-diol [cytosol]

3. 1,5-Diaminopentane diffusion extracellular to periplasm
   1,5-Diaminopentane [extracellular space] ⇌ 1,5-Diaminopentane [periplasm]

4. Lysine/Cadaverine antiporter, periplasmatic
   1,5-Diaminopentane [cytosol] + proton [periplasm] + L-lysine [periplasm] ⇌ 1,5-Diaminopentane [periplasm] + proton [cytosol] + L-lysine [cytosol]

5. L-lysine reversible transport via proton symport, periplasmatic
   proton [periplasm] + L-lysine [periplasm] ⇌ proton [cytosol] + L-lysine [cytosol]

6. L-lysine transport out via proton antiport (cytoplasm to extracellular), periplasmatic
   proton [periplasm] + L-lysine [cytosol] → proton [cytosol] + L-lysine [periplasm]

7. L-lysine diffusion extracellular to periplasm
   L-lysine [extracellular space] ⇌ L-lysine [periplasm]

8. 1,5-Diaminopentane (cadaverine) export, periplasmatic
   1,5-Diaminopentane [cytosol] → 1,5-Diaminopentane [periplasm]

9. 2-Dehydro-3-deoxy-D-gluconate diffusion extracellular to periplasm
   2-Dehydro-3-deoxy-D-gluconate [extracellular space] ⇌ 2-Dehydro-3-deoxy-D-gluconate [periplasm]

10. 2-dehydro-3-deoxy-D-gluconate transport via proton symport, reversible, periplasmatic
   2-Dehydro-3-deoxy-D-gluconate [periplasm] + proton [periplasm] ⇌ 2-Dehydro-3-deoxy-D-gluconate [cytosol] + proton [cytosol]

11. 2-Demethylmenaquinone 8 diffusion extracellular to periplasm
   2-Demethylmenaquinone 8 [extracellular space] ⇌ 2-Demethylmenaquinone 8 [periplasm]

12. 2-Demethylmenaquinone 8 uptake via ABC transporter, periplasmatic
   2-Demethylmenaquinone 8 [periplasm] + ATP [cytosol] + Water [cytosol] → 2-Demethylmenaquinone 8 [cytosol] + ADP [cytosol] + proton [cytosol] + hydrogenphosphate [cytosol]

13. (3,4-dihydroxyphenyl)acetate diffusion extracellular to periplasm
   (3,4-dihydroxyphenyl)acetate [extracellular space] ⇌ (3,4-dihydroxyphenyl)acetate [periplasm]

14. (3,4-dihydroxyphenyl)acetate transport in via proton symport reversible, periplasmatic
   (3,4-dihydroxyphenyl)acetate [periplasm] + proton [periplasm] ⇌ (3,4-dihydroxyphenyl)acetate [cytosol] + proton [cytosol]

15. L-dopa diffusion extracellular to periplasm
   L-dopa [extracellular space] ⇌ L-dopa [periplasm]

16. L-Dopa/Dopamine antiport, periplasmatic
   L-dopa [periplasm] + Dopamine [cytosol] ⇌ L-dopa [cytosol] + Dopamine [periplasm]

17. Dopamine diffusion extracellular to periplasm
   Dopamine [extracellular space] ⇌ Dopamine [periplasm]

18. 3-Hydroxyphenylacetate diffusion extracellular to periplasm
   3-Hydroxyphenylacetate [extracellular space] ⇌ 3-Hydroxyphenylacetate [periplasm]

19. 3-Hydroxyphenylacetate transport in via proton symport reversible, periplasmatic
   3-Hydroxyphenylacetate [periplasm] + proton [periplasm] ⇌ 3-Hydroxyphenylacetate [cytosol] + proton [cytosol]

20. 4-Aminobutanoate diffusion extracellular to periplasm
   4-Aminobutanoate [extracellular space] ⇌ 4-Aminobutanoate [periplasm]

21. Transport of 4-Aminobutyrate  via Proton Symport, Reversible, periplasmatic
   4-Aminobutanoate [periplasm] + proton [periplasm] ⇌ 4-Aminobutanoate [cytosol] + proton [cytosol]

22. 5-aminosalicylic acid (Mesalamine) diffusion extracellular to periplasm
   5-Aminosalicylic Acid (Mesalamine) [extracellular space] ⇌ 5-Aminosalicylic Acid (Mesalamine) [periplasm]

23. 5-aminosalicylic acid permease, periplasmatic
   5-Aminosalicylic Acid (Mesalamine) [periplasm] ⇌ 5-Aminosalicylic Acid (Mesalamine) [cytosol]

24. 5-Fluorouracil diffusion extracellular to periplasm
   5-Fluorouracil [extracellular space] ⇌ 5-Fluorouracil [periplasm]

25. 5-Fluorouracil transport via Faciliated Diffusion, periplasmatic
   5-Fluorouracil [periplasm] ⇌ 5-Fluorouracil [cytosol]

26. 5-Methylthioadenosine diffusion extracellular to periplasm
   5-Methylthioadenosine [extracellular space] ⇌ 5-Methylthioadenosine [periplasm]

27. Transport of 5-S-Methyl-5-Thioadenosine, periplasmatic
   5-Methylthioadenosine [periplasm] ⇌ 5-Methylthioadenosine [cytosol]

28. 7-Aminoclonazepam diffusion extracellular to periplasm
   7-Aminoclonazepam [extracellular space] ⇌ 7-Aminoclonazepam [periplasm]

29. N-Acetyl-5-Aminosalicylic Acid permease, periplasmatic
   N-Acetyl-5-Aminosalicylic Acid [cytosol] ⇌ N-Acetyl-5-Aminosalicylic Acid [periplasm]

30. N-Acetyl-5-Aminosalicylic Acid diffusion extracellular to periplasm
   N-Acetyl-5-Aminosalicylic Acid [extracellular space] ⇌ N-Acetyl-5-Aminosalicylic Acid [periplasm]

31. acetaldehyde diffusion extracellular to periplasm
   Acetaldehyde [extracellular space] ⇌ Acetaldehyde [periplasm]

32. Acetaldehyde Reversible Transport, periplasmatic
   Acetaldehyde [periplasm] ⇌ Acetaldehyde [cytosol]

33. N-acetyl-D-glucosamine diffusion extracellular to periplasm
   N-acetyl-D-glucosamine [extracellular space] ⇌ N-acetyl-D-glucosamine [periplasm]

34. N-acetylglucosamine transport via proton symport irreversible, periplasmatic
   N-acetyl-D-glucosamine [periplasm] + proton [periplasm] → N-acetyl-D-glucosamine [cytosol] + proton [cytosol]

35. N-Acetyl-D-glucosamine transport via PEP:Pyr PTS, periplasmatic
   N-acetyl-D-glucosamine [periplasm] + Phosphoenolpyruvate [cytosol] → N-acetyl-D-glucosamine 6-phosphate(2-) [cytosol] + Pyruvate [cytosol]

36. Transport of Pyruvate Reversible via Proton Symport, periplasmatic
   proton [periplasm] + Pyruvate [periplasm] ⇌ proton [cytosol] + Pyruvate [cytosol]

37. N-Acetylisoniazid permease, periplasmatic
   N-Acetylisoniazid [cytosol] ⇌ N-Acetylisoniazid [periplasm]

38. N-Acetylisoniazid diffusion extracellular to periplasm
   N-Acetylisoniazid [extracellular space] ⇌ N-Acetylisoniazid [periplasm]

39. N-acetylneuraminate diffusion extracellular to periplasm
   N-acetylneuraminate [extracellular space] ⇌ N-acetylneuraminate [periplasm]

40. N-acetylneuraminic acid uptake via ABC transporter, periplasmatic
   N-acetylneuraminate [periplasm] + ATP [cytosol] + Water [cytosol] → N-acetylneuraminate [cytosol] + ADP [cytosol] + proton [cytosol] + hydrogenphosphate [cytosol]

41. acetate diffusion extracellular to periplasm
   Acetate [extracellular space] ⇌ Acetate [periplasm]

42. acetate transporter, periplasmatic
   Acetate [periplasm] ⇌ Acetate [cytosol]

43. Adenosine diffusion extracellular to periplasm
   Adenosine [extracellular space] ⇌ Adenosine [periplasm]

44. Adenosine Transport Cnt3, periplasmatic
   Adenosine [periplasm] + proton [periplasm] ⇌ Adenosine [cytosol] + proton [cytosol]

45. Adenosylcobalamin diffusion extracellular to periplasm
   Adenosylcobalamin [extracellular space] ⇌ Adenosylcobalamin [periplasm]

46. Adenosylcobalamin transport via ABC system, periplasmatic
   Adenosylcobalamin [periplasm] + ATP [cytosol] + Water [cytosol] → Adenosylcobalamin [cytosol] + ADP [cytosol] + proton [cytosol] + hydrogenphosphate [cytosol]

47. Release of B12 by SIMPle Diffusion, periplasmatic
   Adenosylcobalamin [cytosol] → Adenosylcobalamin [periplasm]

48. 2-Oxoglutarate diffusion extracellular to periplasm
   2-Oxoglutarate [extracellular space] ⇌ 2-Oxoglutarate [periplasm]

49. 2-oxoglutarate reversible transport via symport, periplasmatic
   2-Oxoglutarate [periplasm] + proton [periplasm] ⇌ 2-Oxoglutarate [cytosol] + proton [cytosol]

50. L-alanyl-L-aspartate diffusion extracellular to periplasm
   L-alanyl-L-aspartate [extracellular space] ⇌ L-alanyl-L-aspartate [periplasm]

51. L-alanyl-L-aspartate transport via ABC system, periplasmatic
   L-alanyl-L-aspartate [periplasm] + ATP [cytosol] + Water [cytosol] → ADP [cytosol] + L-alanyl-L-aspartate [cytosol] + proton [cytosol] + hydrogenphosphate [cytosol]

52. L-alanyl-L-glutamine diffusion extracellular to periplasm
   L-alanyl-L-glutamine [extracellular space] ⇌ L-alanyl-L-glutamine [periplasm]

53. L-alanyl-L-glutamine transport via ABC system, periplasmatic
   L-alanyl-L-glutamine [periplasm] + ATP [cytosol] + Water [cytosol] → ADP [cytosol] + L-alanyl-L-glutamine [cytosol] + proton [cytosol] + hydrogenphosphate [cytosol]

54. L-alanyl-L-glutamate diffusion extracellular to periplasm
   L-alanyl-L-glutamate [extracellular space] ⇌ L-alanyl-L-glutamate [periplasm]

55. L-alanyl-L-glutamate transport via ABC system, periplasmatic
   L-alanyl-L-glutamate [periplasm] + ATP [cytosol] + Water [cytosol] → ADP [cytosol] + L-alanyl-L-glutamate [cytosol] + proton [cytosol] + hydrogenphosphate [cytosol]

56. L-alanylglycine diffusion extracellular to periplasm
   L-alanylglycine [extracellular space] ⇌ L-alanylglycine [periplasm]

57. L-alanylglycine transport via ABC system, periplasmatic
   L-alanylglycine [periplasm] + ATP [cytosol] + Water [cytosol] → ADP [cytosol] + L-alanylglycine [cytosol] + proton [cytosol] + hydrogenphosphate [cytosol]

58. L-alanyl-L-histidine diffusion extracellular to periplasm
   L-alanyl-L-histidine [extracellular space] ⇌ L-alanyl-L-histidine [periplasm]

59. L-alanyl-L-histidine transport via ABC system, periplasmatic
   L-alanyl-L-histidine [periplasm] + ATP [cytosol] + Water [cytosol] → ADP [cytosol] + L-alanyl-L-histidine [cytosol] + proton [cytosol] + hydrogenphosphate [cytosol]

60. L-alanyl-L-leucine diffusion extracellular to periplasm
   L-alanyl-L-leucine [extracellular space] ⇌ L-alanyl-L-leucine [periplasm]

61. L-alanyl-L-leucine transport via ABC system, periplasmatic
   L-alanyl-L-leucine [periplasm] + ATP [cytosol] + Water [cytosol] → ADP [cytosol] + L-alanyl-L-leucine [cytosol] + proton [cytosol] + hydrogenphosphate [cytosol]

62. L-alanyl-L-threonine diffusion extracellular to periplasm
   L-alanyl-L-threonine [extracellular space] ⇌ L-alanyl-L-threonine [periplasm]

63. L-alanyl-L-threonine transport via ABC system, periplasmatic
   L-alanyl-L-threonine [periplasm] + ATP [cytosol] + Water [cytosol] → ADP [cytosol] + L-alanyl-L-threonine [cytosol] + proton [cytosol] + hydrogenphosphate [cytosol]

64. D-alanine diffusion extracellular to periplasm
   D-alanine [extracellular space] ⇌ D-alanine [periplasm]

65. D-Alanine Transport via Proton Symport, periplasmatic
   D-alanine [periplasm] + proton [periplasm] ⇌ D-alanine [cytosol] + proton [cytosol]

66. L-alanine diffusion extracellular to periplasm
   L-alanine [extracellular space] ⇌ L-alanine [periplasm]

67. Transport of Alanine via Pat4, periplasmatic
   L-alanine [periplasm] ⇌ L-alanine [cytosol]

68. L-alanine transport in via proton symport, periplasmatic
   L-alanine [periplasm] + proton [periplasm] → L-alanine [cytosol] + proton [cytosol]

69. 7-Amino Nitrozepam diffusion extracellular to periplasm
   7-Amino Nitrozepam [extracellular space] ⇌ 7-Amino Nitrozepam [periplasm]

70. L-arabinose diffusion extracellular to periplasm
   L-arabinose [extracellular space] ⇌ L-arabinose [periplasm]

71. L-arabinose transport via ABC system, periplasmatic, EC 3.6.3.17
   L-arabinose [periplasm] + ATP [cytosol] + Water [cytosol] → ADP [cytosol] + L-arabinose [cytosol] + proton [cytosol] + hydrogenphosphate [cytosol]

72. Arbutin diffusion extracellular to periplasm
   Arbutin [extracellular space] ⇌ Arbutin [periplasm]

73. arbutin transport via PEP:Pyr PTS, periplasmatic
   Arbutin [periplasm] + Phosphoenolpyruvate [cytosol] → Arbutin 6-phosphate [cytosol] + Pyruvate [cytosol]

74. L-arginine diffusion extracellular to periplasm
   L-arginine [extracellular space] ⇌ L-arginine [periplasm]

75. Y+Lat2 Utilized Transport, periplasmatic
   L-arginine [periplasm] + Ornithine [cytosol] ⇌ L-arginine [cytosol] + Ornithine [periplasm]

76. ornithine transport via ABC system, periplasmatic, EC 3.6.3.21
   ATP [cytosol] + Water [cytosol] + Ornithine [periplasm] → ADP [cytosol] + proton [cytosol] + Ornithine [cytosol] + hydrogenphosphate [cytosol]

77. orntithine reversible transport in via proton symport, periplasmatic
   proton [periplasm] + Ornithine [periplasm] ⇌ proton [cytosol] + Ornithine [cytosol]

78. putrescine/ornithine antiporter, periplasmatic
   Ornithine [cytosol] + Putrescine [periplasm] ⇌ Ornithine [periplasm] + Putrescine [cytosol]

79. Ornithine diffusion extracellular to periplasm
   Ornithine [extracellular space] ⇌ Ornithine [periplasm]

80. L-aspartate diffusion extracellular to periplasm
   L-aspartate [extracellular space] ⇌ L-aspartate [periplasm]

81. L-aspartate transport via ABC system, periplasmatic, EC 3.6.3.21
   L-aspartate [periplasm] + ATP [cytosol] + Water [cytosol] → ADP [cytosol] + L-aspartate [cytosol] + proton [cytosol] + hydrogenphosphate [cytosol]

82. Aspartate transport via proton symport (2 H) irreversible, periplasmatic
   L-aspartate [periplasm] + 2 proton [periplasm] → L-aspartate [cytosol] + 2 proton [cytosol]

83. L-asparate transport via proton symport (3 H), periplasmatic
   L-aspartate [periplasm] + 3 proton [periplasm] → L-aspartate [cytosol] + 3 proton [cytosol]

84. Benzamide transport via proton symport, periplasm
   Benzamide [periplasm] + proton [periplasm] ⇌ Benzamide [cytosol] + proton [cytosol]

85. beta-glucuronidase reaction product export Benzoate, periplasmatic
   benzoate [cytosol] → benzoate [periplasm]

86. benzoate diffusion extracellular to periplasm
   benzoate [extracellular space] ⇌ benzoate [periplasm]

87. calcium(2+) diffusion extracellular to periplasm, EC 3.6.3.8
   calcium(2+) [extracellular space] ⇌ calcium(2+) [periplasm]

88. Calcium transport via proton antiport, irreversible, periplasmatic
   calcium(2+) [periplasm] + proton [cytosol] → calcium(2+) [cytosol] + proton [periplasm]

89. Cob(I)alamin diffusion extracellular to periplasm
   Cob(I)alamin [extracellular space] ⇌ Cob(I)alamin [periplasm]

90. Cob(1)alamin transport via ABC system, periplasmatic, EC 3.6.3.33
   ATP [cytosol] + Cob(I)alamin [periplasm] + Water [cytosol] → ADP [cytosol] + Cob(I)alamin [cytosol] + proton [cytosol] + hydrogenphosphate [cytosol]

91. Cobalamin secretion, periplasmatic
   Cob(I)alamin [cytosol] → Cob(I)alamin [periplasm]

92. Cob(II)alamin diffusion extracellular to periplasm
   Cob(II)alamin [extracellular space] ⇌ Cob(II)alamin [periplasm]

93. Cob(II)alamin transport via ABC system, periplasmatic
   ATP [cytosol] + Cob(II)alamin [periplasm] + Water [cytosol] → ADP [cytosol] + Cob(II)alamin [cytosol] + proton [cytosol] + hydrogenphosphate [cytosol]

94. cadmium transport out via ABC system, periplasmatic
   ATP [cytosol] + Cadmium [cytosol] + Water [cytosol] → ADP [cytosol] + Cadmium [periplasm] + proton [cytosol] + hydrogenphosphate [cytosol]

95. Cadmium diffusion extracellular to periplasm
   Cadmium [extracellular space] ⇌ Cadmium [periplasm]

96. L-cysteinylglycine diffusion extracellular to periplasm
   L-cysteinylglycine [extracellular space] ⇌ L-cysteinylglycine [periplasm]

97. L-cysteinylglycine transport via ABC system, periplasmatic
   ATP [cytosol] + L-cysteinylglycine [periplasm] + Water [cytosol] → ADP [cytosol] + L-cysteinylglycine [cytosol] + proton [cytosol] + hydrogenphosphate [cytosol]

98. Chloramphenicol diffusion extracellular to periplasm
   Chloramphenicol [extracellular space] ⇌ Chloramphenicol [periplasm]

99. Citrate diffusion extracellular to periplasm
   Citrate [extracellular space] ⇌ Citrate [periplasm]

100. citrate transport in via proton symport, periplasmatic
   Citrate [periplasm] + proton [periplasm] → Citrate [cytosol] + proton [cytosol]

101. Citrate transport via succinate antiport, periplasmatic
   Citrate [periplasm] + Succinate [cytosol] ⇌ Citrate [cytosol] + Succinate [periplasm]

102. succinate transport via proton symport (2 H), periplasmatic
   2 proton [periplasm] + Succinate [periplasm] → 2 proton [cytosol] + Succinate [cytosol]

103. Succinate transport via diffusion, periplasmatic
   Succinate [cytosol] ⇌ Succinate [periplasm]

104. Succintate transport via proton symport (3 H), periplasmatic
   3 proton [periplasm] + Succinate [periplasm] → 3 proton [cytosol] + Succinate [cytosol]

105. Succinate diffusion extracellular to periplasm
   Succinate [extracellular space] ⇌ Succinate [periplasm]

106. Chloride diffusion extracellular to periplasm
   Chloride [extracellular space] ⇌ Chloride [periplasm]

107. Major Facilitator(MFS) TCDB:2.A.1.14.6, periplasmatic
   Chloride [periplasm] ⇌ Chloride [cytosol]

108. carbon dioxide diffusion extracellular to periplasm
   Carbon dioxide [extracellular space] ⇌ Carbon dioxide [periplasm]

109. CO2 Transporter via Diffusion, periplasmatic
   Carbon dioxide [periplasm] ⇌ Carbon dioxide [cytosol]

110. Co2+ diffusion extracellular to periplasm
   Co2+ [extracellular space] ⇌ Co2+ [periplasm]

111. cobalt transport in/out via permease (no H+), periplasmatic
   Co2+ [cytosol] ⇌ Co2+ [periplasm]

112. L-Carnitine diffusion extracellular to periplasm
   L-Carnitine [extracellular space] ⇌ L-Carnitine [periplasm]

113. Carnitine/butyrobetaine antiporter, periplasmatic
   L-Carnitine [periplasm] + gamma-butyrobetaine [cytosol] ⇌ L-Carnitine [cytosol] + gamma-butyrobetaine [periplasm]

114. gamma-butyrobetaine diffusion extracellular to periplasm
   gamma-butyrobetaine [extracellular space] ⇌ gamma-butyrobetaine [periplasm]

115. cytosine diffusion extracellular to periplasm
   cytosine [extracellular space] ⇌ cytosine [periplasm]

116. cytosine transport in via proton symport, periplasmatic
   cytosine [periplasm] + proton [periplasm] → cytosine [cytosol] + proton [cytosol]

117. crotonobetaine diffusion extracellular to periplasm
   crotonobetaine [extracellular space] ⇌ crotonobetaine [periplasm]

118. Crotonobetaine transport, periplasmatic
   crotonobetaine [cytosol] → crotonobetaine [periplasm]

119. Cu2+ diffusion extracellular to periplasm
   Cu2+ [extracellular space] ⇌ Cu2+ [periplasm]

120. Copper transport via ABC system, periplasmatic
   ATP [cytosol] + Cu2+ [periplasm] + Water [cytosol] → ADP [cytosol] + Cu2+ [cytosol] + proton [cytosol] + hydrogenphosphate [cytosol]

121. Copper export via ATPase, periplasmatic
   ATP [cytosol] + Cu2+ [cytosol] + Water [cytosol] → ADP [cytosol] + Cu2+ [periplasm] + proton [cytosol] + hydrogenphosphate [cytosol]

122. L-cysteine diffusion extracellular to periplasm
   L-cysteine [extracellular space] ⇌ L-cysteine [periplasm]

123. L-cysteine reversible transport via proton symport, periplasmatic
   L-cysteine [periplasm] + proton [periplasm] ⇌ L-cysteine [cytosol] + proton [cytosol]

124. Cytidine diffusion extracellular to periplasm
   Cytidine [extracellular space] ⇌ Cytidine [periplasm]

125. Cytidine Transport in via Proton Symport, Reversible, periplasmatic
   Cytidine [periplasm] + proton [periplasm] ⇌ Cytidine [cytosol] + proton [cytosol]

126. Clonazepam diffusion extracellular to periplasm
   Clonazepam [extracellular space] ⇌ Clonazepam [periplasm]

127. 2-deoxyadenosine diffusion extracellular to periplasm
   2-deoxyadenosine [extracellular space] ⇌ 2-deoxyadenosine [periplasm]

128. deoxyadenosine transport in via proton symport reversible, periplasmatic
   2-deoxyadenosine [periplasm] + proton [periplasm] ⇌ 2-deoxyadenosine [cytosol] + proton [cytosol]

129. Deoxycytidine diffusion extracellular to periplasm
   Deoxycytidine [extracellular space] ⇌ Deoxycytidine [periplasm]

130. deoxycytidine transport in via proton symport reversible, periplasmatic
   Deoxycytidine [periplasm] + proton [periplasm] ⇌ Deoxycytidine [cytosol] + proton [cytosol]

131. Gemcitabine diffusion extracellular to periplasm
   Gemcitabine [extracellular space] ⇌ Gemcitabine [periplasm]

132. Cytidine Deaminase (Gemcitabine), periplasmatic
   Gemcitabine + Water + proton → 2,2-Difluorodeoxyuridine + Ammonium  (periplasm)

133. 2,2-Difluorodeoxyuridine diffusion extracellular to periplasm
   2,2-Difluorodeoxyuridine [extracellular space] ⇌ 2,2-Difluorodeoxyuridine [periplasm]

134. Deoxyguanosine diffusion extracellular to periplasm
   Deoxyguanosine [extracellular space] ⇌ Deoxyguanosine [periplasm]

135. deoxyguanosine transport in via proton symport, periplasmatic
   Deoxyguanosine [periplasm] + proton [periplasm] → Deoxyguanosine [cytosol] + proton [cytosol]

136. 5,6-Dihydro-5-fluorouracil diffusion extracellular to periplasm
   5,6-Dihydro-5-fluorouracil [extracellular space] ⇌ 5,6-Dihydro-5-fluorouracil [periplasm]

137. 5,6-Dihydro 5-Fluoro Uracil Transport via Faciliated Diffusion, periplasmatic
   5,6-Dihydro-5-fluorouracil [periplasm] ⇌ 5,6-Dihydro-5-fluorouracil [cytosol]

138. Deoxyinosine diffusion extracellular to periplasm
   Deoxyinosine [extracellular space] ⇌ Deoxyinosine [periplasm]

139. deoxyinosine transport in via proton symport, periplasmatic
   Deoxyinosine [periplasm] + proton [periplasm] → Deoxyinosine [cytosol] + proton [cytosol]

140. Dimethyl sulfoxide diffusion extracellular to periplasm
   Dimethyl sulfoxide [extracellular space] ⇌ Dimethyl sulfoxide [periplasm]

141. Dimethyl sulfide diffusion extracellular to periplasm
   Dimethyl sulfide [extracellular space] ⇌ Dimethyl sulfide [periplasm]

142. 2-deoxy-D-ribose diffusion extracellular to periplasm
   2-deoxy-D-ribose [extracellular space] ⇌ 2-deoxy-D-ribose [periplasm]

143. Deoxyribose transport via ABC system, periplasmatic
   ATP [cytosol] + 2-deoxy-D-ribose [periplasm] + Water [cytosol] → ADP [cytosol] + 2-deoxy-D-ribose [cytosol] + proton [cytosol] + hydrogenphosphate [cytosol]

144. Deoxyuridine diffusion extracellular to periplasm
   Deoxyuridine [extracellular space] ⇌ Deoxyuridine [periplasm]

145. deoxyuridine transport in via proton symport, periplasmatic
   Deoxyuridine [periplasm] + proton [periplasm] → Deoxyuridine [cytosol] + proton [cytosol]

146. etha[c] diffusion extracellular to periplasm
   Ethanolamine [extracellular space] ⇌ Ethanolamine [periplasm]

147. Ethanolamine transport in via proton symport, periplasmatic
   Ethanolamine [periplasm] + proton [periplasm] → Ethanolamine [cytosol] + proton [cytosol]

148. ethanol diffusion extracellular to periplasm
   Ethanol [extracellular space] ⇌ Ethanol [periplasm]

149. ethanol reversible transport via proton symport, periplasmatic
   Ethanol [periplasm] + proton [periplasm] ⇌ Ethanol [cytosol] + proton [cytosol]

150. 5-Fluorocytosine diffusion extracellular to periplasm
   5-Fluorocytosine [extracellular space] ⇌ 5-Fluorocytosine [periplasm]

151. 5-fluorocytosine transport via Faciliated Diffusion, periplasmatic
   5-Fluorocytosine [periplasm] ⇌ 5-Fluorocytosine [cytosol]

152. Fe2+ diffusion extracellular to periplasm
   Fe2+ [extracellular space] ⇌ Fe2+ [periplasm]

153. iron (II) transport via ABC system, periplasmatic
   ATP [cytosol] + Fe2+ [periplasm] + Water [cytosol] → ADP [cytosol] + Fe2+ [cytosol] + proton [cytosol] + hydrogenphosphate [cytosol]

154. Fe3+ diffusion extracellular to periplasm
   Fe3+ [extracellular space] ⇌ Fe3+ [periplasm]

155. iron (III) transport via ABC system, periplasmatic, EC 3.6.3.30
   ATP [cytosol] + Fe3+ [periplasm] + Water [cytosol] → ADP [cytosol] + Fe3+ [cytosol] + proton [cytosol] + hydrogenphosphate [cytosol]

156. Ferrichrome diffusion extracellular to periplasm
   Ferrichrome [extracellular space] ⇌ Ferrichrome [periplasm]

157. Ferrichrome transport via ABC module, periplasmatic, EC 3.6.3.34
   ATP [cytosol] + Ferrichrome [periplasm] + Water [cytosol] → ADP [cytosol] + Ferrichrome [cytosol] + proton [cytosol] + hydrogenphosphate [cytosol]

158. Formate diffusion extracellular to periplasm
   Formate [extracellular space] ⇌ Formate [periplasm]

159. formate transport in via proton symport, periplasmatic
   Formate [periplasm] + proton [periplasm] ⇌ Formate [cytosol] + proton [cytosol]

160. D-Fructose diffusion extracellular to periplasm
   D-Fructose [extracellular space] ⇌ D-Fructose [periplasm]

161. D-fructose transport via PEP:Pyr PTS, periplasmatic
   D-Fructose [periplasm] + Phosphoenolpyruvate [cytosol] → D-Fructose 1-phosphate [cytosol] + Pyruvate [cytosol]

162. L-fucose diffusion extracellular to periplasm
   L-fucose [extracellular space] ⇌ L-fucose [periplasm]

163. L-fucose transport via proton symport (2 per proton), periplasmatic
   2 L-fucose [periplasm] + proton [periplasm] ⇌ 2 L-fucose [cytosol] + proton [cytosol]

164. Fumarate diffusion extracellular to periplasm
   Fumarate [extracellular space] ⇌ Fumarate [periplasm]

165. Fumarate transport via proton symport (2 H), periplasmatic
   Fumarate [periplasm] + 2 proton [periplasm] → Fumarate [cytosol] + 2 proton [cytosol]

166. fumarate reversible transport via symport, periplasmatic
   Fumarate [periplasm] + proton [periplasm] ⇌ Fumarate [cytosol] + proton [cytosol]

167. D-Galactonate diffusion extracellular to periplasm
   D-Galactonate [extracellular space] ⇌ D-Galactonate [periplasm]

168. D-galactonate transport via proton symport, reversible, periplasmatic
   D-Galactonate [periplasm] + proton [periplasm] ⇌ D-Galactonate [cytosol] + proton [cytosol]

169. galactitol diffusion extracellular to periplasm
   galactitol [extracellular space] ⇌ galactitol [periplasm]

170. Galactitol transport via PEP:Pyr PTS, periplasmatic
   galactitol [periplasm] + Phosphoenolpyruvate [cytosol] → Galactitol 1-phosphate [cytosol] + Pyruvate [cytosol]

171. galacturonate transport in via proton symport, periplasmatic
   D-Galacturonate [cytosol] + proton [cytosol] ⇌ D-Galacturonate [periplasm] + proton [periplasm]

172. D-Galacturonate diffusion extracellular to periplasm
   D-Galacturonate [extracellular space] ⇌ D-Galacturonate [periplasm]

173. D-Galactose diffusion extracellular to periplasm
   D-Galactose [extracellular space] ⇌ D-Galactose [periplasm]

174. D-galactose transport via ABC system, periplasmatic, EC 3.6.3.17
   ATP [cytosol] + D-Galactose [periplasm] + Water [cytosol] → ADP [cytosol] + D-Galactose [cytosol] + proton [cytosol] + hydrogenphosphate [cytosol]

175. D-Galactose Transport via Proton Symport, periplasmatic
   D-Galactose [periplasm] + 2 proton [periplasm] ⇌ D-Galactose [cytosol] + 2 proton [cytosol]

176. D-Glucosamine diffusion extracellular to periplasm
   D-Glucosamine [extracellular space] ⇌ D-Glucosamine [periplasm]

177. D-glucosamine transport via PEP:Pyr PTS, periplasmatic
   D-Glucosamine [periplasm] + Phosphoenolpyruvate [cytosol] → D-Glucosamine 6-phosphate [cytosol] + Pyruvate [cytosol]

178. glucosamine transport (proton symport), periplasmatic
   D-Glucosamine [periplasm] + proton [periplasm] ⇌ D-Glucosamine [cytosol] + proton [cytosol]

179. gamma-butyrobetaine transport, periplasmatic
   gamma-butyrobetaine [cytosol] → gamma-butyrobetaine [periplasm]

180. glycolaldehyde diffusion extracellular to periplasm
   glycolaldehyde [extracellular space] ⇌ glycolaldehyde [periplasm]

181. Glycoaldehydye reversible transport, periplasmatic
   glycolaldehyde [periplasm] ⇌ glycolaldehyde [cytosol]

182. D-gluconate diffusion extracellular to periplasm
   D-gluconate [extracellular space] ⇌ D-gluconate [periplasm]

183. D-gluconate transport via proton symport, reversible, periplasmatic
   D-gluconate [periplasm] + proton [periplasm] ⇌ D-gluconate [cytosol] + proton [cytosol]

184. D-glucuronate diffusion extracellular to periplasm
   D-glucuronate [extracellular space] ⇌ D-glucuronate [periplasm]

185. glucuronate transport in via proton symport, periplasmatic
   D-glucuronate [periplasm] + proton [periplasm] ⇌ D-glucuronate [cytosol] + proton [cytosol]

186. D-glucose diffusion extracellular to periplasm
   D-glucose [extracellular space] ⇌ D-glucose [periplasm]

187. D-glucose transport via ABC system, periplasmatic, EC 3.6.3.17
   ATP [cytosol] + D-glucose [periplasm] + Water [cytosol] → ADP [cytosol] + D-glucose [cytosol] + proton [cytosol] + hydrogenphosphate [cytosol]

188. D-glucose transport via PEP:Pyr PTS, periplasmatic
   D-glucose [periplasm] + Phosphoenolpyruvate [cytosol] → D-Glucose 6-phosphate [cytosol] + Pyruvate [cytosol]

189. D-glucose transport in via proton symport, periplasmatic
   D-glucose [periplasm] + proton [periplasm] → D-glucose [cytosol] + proton [cytosol]

190. L-glutamine diffusion extracellular to periplasm
   L-glutamine [extracellular space] ⇌ L-glutamine [periplasm]

191. L-glutamine transport via ABC system, periplasmatic, EC 3.6.3.21
   ATP [cytosol] + L-glutamine [periplasm] + Water [cytosol] → ADP [cytosol] + L-glutamine [cytosol] + proton [cytosol] + hydrogenphosphate [cytosol]

192. L-glutamate diffusion extracellular to periplasm
   L-glutamate [extracellular space] ⇌ L-glutamate [periplasm]

193. L-glutamate transport via ABC system, periplasmatic, EC 3.6.3.21
   ATP [cytosol] + L-glutamate [periplasm] + Water [cytosol] → ADP [cytosol] + L-glutamate [cytosol] + proton [cytosol] + hydrogenphosphate [cytosol]

194. L-glutamate transport via proton symport, reversible, periplasmatic
   L-glutamate [periplasm] + proton [periplasm] ⇌ L-glutamate [cytosol] + proton [cytosol]

195. Major Facilitator (Mfs) Tcdb:2.A.18.6.3, periplasmatic
   L-glutamate [periplasm] + Sodium [periplasm] → L-glutamate [cytosol] + Sodium [cytosol]

196. Glycyl-L-asparagine diffusion extracellular to periplasm
   Glycyl-L-asparagine [extracellular space] ⇌ Glycyl-L-asparagine [periplasm]

197. Glycyl-L-asparagine transport via ABC system, periplasmatic
   ATP [cytosol] + Glycyl-L-asparagine [periplasm] + Water [cytosol] → ADP [cytosol] + Glycyl-L-asparagine [cytosol] + proton [cytosol] + hydrogenphosphate [cytosol]

198. Glycyl-L-aspartate diffusion extracellular to periplasm
   Glycyl-L-aspartate [extracellular space] ⇌ Glycyl-L-aspartate [periplasm]

199. Glycyl-L-aspartate transport via ABC system, periplasmatic
   ATP [cytosol] + Glycyl-L-aspartate [periplasm] + Water [cytosol] → ADP [cytosol] + Glycyl-L-aspartate [cytosol] + proton [cytosol] + hydrogenphosphate [cytosol]

200. glycine betaine diffusion extracellular to periplasm
   glycine betaine [extracellular space] ⇌ glycine betaine [periplasm]

201. Glycine betaine transport via ABC system, periplasmatic
   ATP [cytosol] + glycine betaine [periplasm] + Water [cytosol] → ADP [cytosol] + glycine betaine [cytosol] + proton [cytosol] + hydrogenphosphate [cytosol]

202. Glycerol 3-phosphate diffusion extracellular to periplasm
   Glycerol 3-phosphate [extracellular space] ⇌ Glycerol 3-phosphate [periplasm]

203. sn-Glycerol 3-phosphate transport via ABC system, periplasmatic, EC 3.6.3.20
   ATP [cytosol] + Glycerol 3-phosphate [periplasm] + Water [cytosol] → ADP [cytosol] + Glycerol 3-phosphate [cytosol] + proton [cytosol] + hydrogenphosphate [cytosol]

204. glycerol-3-phosphate transport in via proton symport irreversible, periplasmatic
   Glycerol 3-phosphate [periplasm] + proton [periplasm] → Glycerol 3-phosphate [cytosol] + proton [cytosol]

205. Gly-Cys diffusion extracellular to periplasm
   Gly-Cys [extracellular space] ⇌ Gly-Cys [periplasm]

Subsystem: Transport, periplasmatic